# Novobiocin biosynthesis - Sporosarcina sp. P37
KEGG pathway spop00401
Organism: Sporosarcina sp. P37 (Prokaryotes > Bacteria > Bacilli > Sporosarcina)
Genes are placed on KEGG's reference pathway by orthology. The organism may not use every step.
Class: Metabolism > Biosynthesis of other secondary metabolites

## Reactions
L-Tyrosine <=> 3-(4-Hydroxyphenyl)pyruvate. L-Tyrosine + 2-Oxoglutarate <=> 3-(4-Hydroxyphenyl)pyruvate + L-Glutamate (R00734, EC 2.6.1.1, 2.6.1.9). Catalysed by aspartate aminotransferase: SporoP37_15590; histidinol-phosphate aminotransferase: SporoP37_03570, SporoP37_15480.
Prephenate => 3-(4-Hydroxyphenyl)pyruvate. Prephenate + NAD+ <=> 3-(4-Hydroxyphenyl)pyruvate + CO2 + NADH + H+ (R01728, EC 1.3.1.12). Catalysed by prephenate dehydrogenase: SporoP37_15485.
